Folate metabolism in Serratia rubidaea NBRC 103169
Subsystem of AGORA2 Serratia rubidaea NBRC 103169, a genome-scale metabolic model of Serratia rubidaea NBRC 103169, version 2.01. It holds 21 reactions and 22 genes.

1. 4-amino-4-deoxychorismate synthase, EC 2.6.1.85
   chorismate + L-glutamine => 4-amino-4-deoxychorismate + L-glutamate  (cytosol)
   Genes: SR2_RS18705 or SR2_RS01785 or SR2_RS00750

2. 4-aminobenzoate synthase, EC 4.1.3.38
   4-amino-4-deoxychorismate => 4-Aminobenzoate + H+ + Pyruvate  (cytosol)
   Genes: SR2_RS05015

3. dihydropteroate synthase, EC 2.5.1.15
   2-Amino-4-hydroxy-6-hydroxymethyl-7,8-dihydropteridine + 4-Aminobenzoate => Dihydropteroate + H2O  (cytosol)
   Genes: SR2_RS12160

4. dihydrofolate synthase, EC 6.3.2.12
   ATP + Dihydropteroate + L-glutamate => ADP + 7,8-Dihydrofolate + H+ + phosphate  (cytosol)
   Genes: SR2_RS08365 and SR2_RS08365

5. dihydrofolate reductase, EC 1.5.1.3
   7,8-Dihydrofolate + NADP+ <=> Folate + NADPH  (cytosol)
   Genes: SR2_RS03160 or (SR2_RS03070 or SR2_RS16745 or SR2_RS13480)

6. Dihydrofolate Reductase, EC 1.5.1.3
   7,8-Dihydrofolate + H+ + NADPH <=> NADP+ + 5,6,7,8-Tetrahydrofolate  (cytosol)
   Genes: SR2_RS03160 or (SR2_RS16745 or SR2_RS13480 or SR2_RS03070)

7. TetrahydrofolateL-glutamate gamma-ligase (ADP-forming), EC 6.3.2.17
   ATP + L-glutamate + 5,6,7,8-Tetrahydrofolate => ADP + H+ + phosphate + Tetrahydrofolyl-[Glu](2)  (cytosol)
   Genes: SR2_RS08365 and SR2_RS08365

8. dihydropteroate synthase, EC 2.5.1.15
   2-Amino-4-hydroxy-6-hydroxymethyl-7,8-dihydropteridine diphosphate + 4-Aminobenzoate => Dihydropteroate + Diphosphate  (cytosol)
   Genes: SR2_RS12160

9. Folylpolyglutamate Synthetase (10Fthf), EC 6.3.2.17
   10-Formyltetrahydrofolate + ATP + 4 L-glutamate => 10-formyltetrahydrofolate-[Glu](5) + ADP + 3 H2O + H+ + phosphate  (cytosol)
   Genes: SR2_RS08365 and SR2_RS08365

10. alkaline phosphatase (Dihydroneopterin), EC 3.1.3.1
   7,8-dihydroneopterin 3-triphosphate(4-) + 3 H2O => Dihydroneopterin + 2 H+ + 3 phosphate  (cytosol)
   Genes: SR2_RS04720 or SR2_RS04565 or SR2_RS15270

11. dihydroneopterin aldolase, EC 4.1.2.25
   Dihydroneopterin => 2-Amino-4-hydroxy-6-hydroxymethyl-7,8-dihydropteridine + glycolaldehyde  (cytosol)
   Genes: SR2_RS21835

12. 2-amino-4-hydroxy-6-hydroxymethyldihydropteridine diphosphokinase, EC 2.7.6.3
   2-Amino-4-hydroxy-6-hydroxymethyl-7,8-dihydropteridine + ATP => 2-Amino-4-hydroxy-6-hydroxymethyl-7,8-dihydropteridine diphosphate + AMP + H+  (cytosol)
   Genes: SR2_RS17620

13. 5-Formethyltetrahydrofolate Cyclo-Ligase, EC 6.3.3.2
   5-formyltetrahydrofolate(2-) + ATP => ADP + 5,10-Methenyltetrahydrofolate + phosphate  (cytosol)
   Genes: SR2_RS19435

14. Methenyltetrahydrofolate Cyclohydrolase, EC 3.5.4.9
   H2O + 5,10-Methenyltetrahydrofolate <=> 10-Formyltetrahydrofolate + H+  (cytosol)
   Genes: SR2_RS20870 and SR2_RS20870

15. formyltetrahydrofolate deformylase, EC 3.5.1.10
   10-Formyltetrahydrofolate + H2O => Formate + H+ + 5,6,7,8-Tetrahydrofolate  (cytosol)
   Genes: SR2_RS08780 or SR2_RS01605

16. Methylenetetrahydrofolate Dehydrogenase (NADP), EC 1.5.1.5
   5,10-Methylenetetrahydrofolate + NADP+ <=> 5,10-Methenyltetrahydrofolate + NADPH  (cytosol)
   Genes: SR2_RS20870 and SR2_RS20870

17. methylenetetrahydrofolate reductase NADPH2, EC 1.5.1.20
   5-Methyltetrahydrofolate + NADP+ <=> 2 H+ + 5,10-Methylenetetrahydrofolate + NADPH  (cytosol)
   Genes: SR2_RS20300

18. GTP 7, 8-8, 9-Dihydrolase, EC 3.5.4.16
   GTP + H2O => Formamidopyrimidine nucleoside triphosphate  (cytosol)
   Genes: SR2_RS06705 or SR2_RS03390

19. Formamidopyrimidine Nucleoside Triphosphate 7, 8-8, 9-Dihydrolase, EC 3.5.4.16
   Formamidopyrimidine nucleoside triphosphate + H2O => 2,5-Diaminopyrimidine nucleoside triphosphate + Formate + H+  (cytosol)
   Genes: SR2_RS06705 or SR2_RS03390

20. GTP 7, 8-8, 9-Dihydrolase, EC 3.5.4.16
   2,5-Diaminopyrimidine nucleoside triphosphate => 2,5-Diamino-6-(5-triphosphoryl-3,4-trihydroxy-2-oxopentyl)- amino-4-oxopyrimidine  (cytosol)
   Genes: SR2_RS06705 or SR2_RS03390

21. 2-Amino-4-Hydroxy-6- (Erythro-1, 2, 3-Trihydroxypropyl) Dihydropteridine Triphosphate 7, 8-8, 9-Dihydrolase, EC 3.5.4.16
   7,8-dihydroneopterin 3-triphosphate(4-) + H2O => 2,5-Diamino-6-(5-triphosphoryl-3,4-trihydroxy-2-oxopentyl)- amino-4-oxopyrimidine  (cytosol)
   Genes: SR2_RS06705 or SR2_RS03390

Genes: SR2_RS05015, SR2_RS18705, SR2_RS01785, SR2_RS00750, SR2_RS04720, SR2_RS04565, SR2_RS15270, SR2_RS03160, SR2_RS03070, SR2_RS16745, SR2_RS13480, SR2_RS08365, SR2_RS21835, SR2_RS12160, SR2_RS19435, SR2_RS08780, SR2_RS01605, SR2_RS17620, SR2_RS20300, SR2_RS20870, SR2_RS06705, SR2_RS03390